iCyj826 (Fxe/biomodels): Phenylalanine, tyrosine and tryptophan biosynthesis
Organism: an organism or community that the file does not name
17 reactions and 17 genes.
The model file names no subsystems; reactions are grouped by the subsystem or pathway that their identifiers have in BiGG, VMH, KEGG or MetaCyc, so a group may be only a fragment of its pathway.

reaction | equation | compartment | EC | gene rule | PMID
rxn01739: ATP:shikimate 3-phosphotransferase | ATP + Shikimate -> H+ + ADP + 3-phosphoshikimate | cytosol | 2.7.1.71 | Cyan7822_5441 | -
rxn02476: Phosphoenolpyruvate:3-phosphoshikimate | Phosphoenolpyruvate + 3-phosphoshikimate <-> Phosphate + 5-O--1-Carboxyvinyl-3-phosphoshikimate | cytosol | 2.5.1.19 | Cyan7822_1588 | -
rxn01255: 5-O-(1-Carboxyvinyl)-3-phosphoshikimate phosphate-lyase | 5-O--1-Carboxyvinyl-3-phosphoshikimate -> H+ + Phosphate + Chorismate | cytosol | 4.2.3.5 | Cyan7822_5111 | -
rxn00726: Chorismate pyruvate-lyase (amino-accepting) | NH3 + Chorismate -> H2O + Pyruvate + H+ + Anthranilate | cytosol | 4.1.3.27 | Cyan7822_2513 and Cyan7822_2987 | -
rxn00791: N-(5-Phospho-D-ribosyl)anthranilate:pyrophosphate | PRPP + Anthranilate -> PPi + N-5-phosphoribosyl-anthranilate | cytosol | 2.4.2.18 | Cyan7822_2513 | -
rxn02508: N-(5-Phospho-beta-D-ribosyl)anthranilate ketol-isomerase | N-5-phosphoribosyl-anthranilate <-> 1-(2-carboxyphenylamino)-1-deoxyribulose 5-phosphate | cytosol | 5.3.1.24 | Cyan7822_3381 | -
rxn02507: 1-(2-Carboxyphenylamino)-1-deoxy-D-ribulose-5-phosphate | H+ + 1-(2-carboxyphenylamino)-1-deoxyribulose 5-phosphate -> H2O + CO2 + Indoleglycerol phosphate | cytosol | 4.1.1.48 | Cyan7822_1287 | -
rxn01682: (1S,2R)-1-C-(indol-3-yl)glycerol 3-phosphate | Indoleglycerol phosphate <-> Glyceraldehyde3-phosphate + indol | cytosol | 4.2.1.20 | Cyan7822_2350 and Cyan7822_1283 | -
rxn00474: L-Serine hydro-lyase (adding indoleglycerol-phosphate) | L-Serine + indol -> H2O + L-Tryptophan | cytosol | 4.2.1.20 | Cyan7822_2350 and Cyan7822_1283 | -
rxn00727: Chorismate pyruvate-lyase (amino-accepting) | L-Glutamine + Chorismate -> L-Glutamate + Pyruvate + H+ + Anthranilate | cytosol | 4.1.3.27 | Cyan7822_2513 and Cyan7822_2987 | -
rxn01256: Chorismate pyruvatemutase | Chorismate -> Prephenate | cytosol | 5.4.99.5 | Cyan7822_5596 | -
rxn01000: Prephenate hydro-lyase (decarboxylating) | H+ + Prephenate -> H2O + CO2 + Phenylpyruvate | cytosol | 4.2.1.51 | Cyan7822_2141 | -
rxn01268: Prephenate:NAD+ oxidoreductase(decarboxylating) | NAD + Prephenate -> NADH + CO2 + p-hydroxyphenylpyruvate | cytosol | 1.3.1.12 | Cyan7822_3353 | -
rxn01740: Shikimate:NADP+ 5-oxidoreductase | NADP + Shikimate <-> H+ + NADPH + 3-Dehydroshikimate | cytosol | 1.1.1.25 | Cyan7822_5300 | -
rxn02213: 3-Dehydroquinate hydro-lyase | 5-Dehydroquinate <-> H2O + 3-Dehydroshikimate | cytosol | 4.2.1.10 | Cyan7822_1461 | -
rxn01332: Phosphoenolpyruvate:D-erythrose-4-phosphate | H2O + Phosphoenolpyruvate + D-Erythrose4-phosphate -> H+ + Phosphate + DAHP | cytosol | 4.1.2.15 | Cyan7822_2876 | -
rxn02212: 2-Dehydro-3-deoxy-D-arabino-heptonate 7-phosphate phosphate-lyase | DAHP -> H+ + Phosphate + 5-Dehydroquinate | cytosol | 4.2.3.4 | Cyan7822_2414 or Cyan7822_1617 | -

Genes: Cyan7822_2350, Cyan7822_1283, Cyan7822_2513, Cyan7822_2987, Cyan7822_2141, Cyan7822_5111, Cyan7822_5596, Cyan7822_3353, Cyan7822_5441, Cyan7822_5300, Cyan7822_2414, Cyan7822_1617, Cyan7822_1461, Cyan7822_1588, Cyan7822_1287, Cyan7822_3381, Cyan7822_2876